Drug metabolism - other enzymes in Shigella flexneri 2a str. 301
Subsystem of Shigella_1 (cgj-tang/MAMBO_MCMC_run), a genome-scale metabolic model of Shigella flexneri 2a str. 301. It holds 4 reactions and 6 genes.
The model file names no subsystems; reactions are grouped by the subsystem or pathway that their identifiers have in BiGG, VMH, KEGG or MetaCyc, so a group may be only a fragment of its pathway.

reaction | equation | compartment | EC | gene rule | PMID
5,6-dihydro-5-fluorouracil amidohydrolase | H2O + 5-Fluorodihydrouracil <-> H+ + 2-Fluoro-3-ureidopropionic acid | cytosol_0 | 3.5.2.2 | fig|198214.7.peg.5079 | -
ATP:5-fluorouridine 5'-phosphotransferase | ATP + 5-Fluorouridine <-> ADP + 5-Fluorouridine monophosphate | cytosol_0 | 2.7.1.48 | (fig|198214.7.peg.3352) or (fig|198214.7.peg.3354) or (fig|198214.7.peg.3353) | -
5 fluorouridine monophosphate diphosphate phospho alpha D ribosyl transferase | PRPP + 5-FU <-> PPi + 5-Fluorouridine monophosphate | cytosol_0 | 2.4.2.10 | fig|198214.7.peg.2855 | -
5'-deoxy-5-fluorocytidine aminohydrolase | H2O + H+ + 5'-Deoxy-5-fluorocytidine <-> NH3 + Doxifluridine | cytosol_0 | 3.5.4.5 | fig|198214.7.peg.526 | -